EMBL GEMs Enhydrobacter aerosaccus ATCC 27094: Histidine metabolism
Organism: Enhydrobacter aerosaccus ATCC 27094
12 reactions and 16 genes.
The model file names no subsystems; reactions are grouped by the subsystem or pathway that their identifiers have in BiGG, VMH, KEGG or MetaCyc, so a group may be only a fragment of its pathway.

- Allantoate + H2O ⇌ (-)-Ureidoglycolate + Urea in the cytosol. Allantoate amidinohydrolase  reversible (EC 3.5.3.4), encoded by WP_085932419.1.
- H2O + N-Formyl-L-glutamate → Formate + L-Glutamate + 2 H+ in the cytosol. N-Formyl-L-glutamate amidohydrolase (EC 3.5.1.68), encoded by WP_085935985.1.
- L-Glutamate + 3-(Imidazol-4-yl)-2-oxopropyl phosphate → 2-Oxoglutarate + L-Histidinol phosphate in the cytosol. Histidinol-phosphate transaminase (EC 2.6.1.9), encoded by WP_085934816.1 or WP_085935242.1.
- H2O + L-Histidinol phosphate → L-Histidinol + Phosphate in the cytosol. Histidinol-phosphatase (EC 3.1.3.15), encoded by WP_085932401.1 or WP_085935801.1 or WP_085936309.1.
- H2O + L-Histidinol + 2 Nicotinamide adenine dinucleotide → 3 H+ + L-Histidine + 2 Nicotinamide adenine dinucleotide - reduced in the cytosol. Histidinol dehydrogenase (EC 1.1.1.23), encoded by WP_085933612.1.
- ATP + Alpha-D-Ribose 5-phosphate ⇌ AMP + H+ + 5-Phospho-alpha-D-ribose 1-diphosphate in the cytosol. Phosphoribosylpyrophosphate synthetase (EC 2.7.6.1), encoded by WP_085934364.1 or WP_085936487.1.
- ATP + 5-Phospho-alpha-D-ribose 1-diphosphate → Diphosphate + 1-(5-Phosphoribosyl)-ATP in the cytosol. ATP phosphoribosyltransferase (EC 2.4.2.17), encoded by WP_085933613.1.
- H2O + 1-(5-Phosphoribosyl)-ATP → H+ + Diphosphate + 1-(5-Phosphoribosyl)-AMP in the cytosol. Phosphoribosyl-ATP pyrophosphatase (EC 3.6.1.31), encoded by WP_085938159.1.
- H2O + 1-(5-Phosphoribosyl)-AMP → 1-(5-Phosphoribosyl)-5-[(5-phosphoribosylamino)methylideneamino]imidazole-4-carboxamide in the cytosol. Phosphoribosyl-AMP cyclohydrolase (EC 3.5.4.19), encoded by WP_085933003.1.
- 1-(5-Phosphoribosyl)-5-[(5-phosphoribosylamino)methylideneamino]imidazole-4-carboxamide ⇌ 5-[(5-phospho-1-deoxyribulos-1-ylamino)methylideneamino]-1-(5-phosphoribosyl)imidazole-4-carboxamide in the cytosol. 1-(5-phosphoribosyl)-5-[(5-phosphoribosylamino)methylideneamino)imidazole-4-carboxamide isomerase (EC 5.3.1.16), encoded by WP_085938161.1.
- L-Glutamine + 5-[(5-phospho-1-deoxyribulos-1-ylamino)methylideneamino]-1-(5-phosphoribosyl)imidazole-4-carboxamide → 5-Amino-1-(5-Phospho-D-ribosyl)imidazole-4-carboxamide + D-erythro-1-(Imidazol-4-yl)glycerol 3-phosphate + L-Glutamate + H+ in the cytosol. Imidazole-glycerol-3-phosphate synthase (EC 4.1.3.-), encoded by WP_085936308.1 and WP_085938160.1.
- D-erythro-1-(Imidazol-4-yl)glycerol 3-phosphate → H2O + 3-(Imidazol-4-yl)-2-oxopropyl phosphate in the cytosol. Imidazoleglycerol-phosphate dehydratase (EC 4.2.1.19), encoded by WP_085936309.1.

Genes: WP_085932419.1, WP_085933613.1, WP_085933612.1, WP_085932401.1, WP_085935801.1, WP_085936309.1, WP_085934816.1, WP_085935242.1, WP_085936308.1, WP_085938160.1, WP_085935985.1, WP_085933003.1, WP_085938159.1, WP_085938161.1, WP_085934364.1, WP_085936487.1